Alanine and Aspartate Metabolism in an organism or community that the file does not name
Subsystem of B_animalis_subsp_lactis_BL_04 (behzadk/ParaGEM), a genome-scale metabolic model of an organism or community that the file does not name. It holds 5 reactions and 10 genes.
The model file names no subsystems; reactions are grouped by the subsystem or pathway that their identifiers have in BiGG, VMH, KEGG or MetaCyc, so a group may be only a fragment of its pathway.

- L-Alanine <=> D-Alanine in the cytosol. Alanine racemase (EC 5.1.1.1), encoded by ACS45959_1.
- 2-Oxoglutarate + L-Alanine <=> L-Glutamate + Pyruvate in the cytosol. L-alanine transaminase (EC 2.6.1.2), encoded by ACS45751_1 or ACS46064_1 or ACS46207_1 or ACS46209_1.
- 2-Oxoglutarate + L-Aspartate <=> L-Glutamate + Oxaloacetate in the cytosol. Aspartate transaminase (EC 2.6.1.1), encoded by ACS45695_1 or ACS46209_1 or ACS46625_1 or ACS46670_1.
- L-Aspartate + ATP + L-Glutamine + H2O => AMP + L-Asparagine + L-Glutamate + H+ + Diphosphate in the cytosol. Asparagine synthase (glutamine-hydrolysing) (EC 6.3.5.4), encoded by ACS45970_1.
- L-Aspartate => Fumarate + Ammonium in the cytosol. L-aspartase (EC 4.3.1.1), encoded by ACS46392_1.